One subsystem of GCA_000010425.1 (dienerlab/2026_strain_course), a genome-scale metabolic model of an organism or community that the file does not name: 3 reactions and 1 gene.

1. NADPH:oxidized-thioredoxin oxidoreductase, EC 1.8.1.9
   H+ + NADPH + trdox => NADP + trdrd  (cytosol)
   Genes: AP009256_1_1677
   KEGG R02016; MetaNetX MNXR104766

2. L-cysteine,glutathione:NADP+ oxidoreductase (disulfide-forming), EC 1.8.1.9
   NADPH + S-Glutathionyl-L-cysteine => NADP + L-Cysteine + GSH  (cytosol)
   Genes: AP009256_1_1677
   KEGG R00900; MetaNetX MNXR106738

3. methaneselenol:NADP+ oxidoreductase, EC 1.8.1.9
   2 H+ + 2 NADPH + Methylselenic acid => 2 H2O + 2 NADP + Methaneselenol  (cytosol)
   Genes: AP009256_1_1677

Subsystem: thioredoxin pathway